Terpenoid backbone biosynthesis - Salmonella enterica subsp. arizonae
KEGG pathway ses00900
Organism: Salmonella enterica subsp. arizonae (Prokaryotes > Bacteria > Enterobacteria > Salmonella)
The steps and any description are KEGG's general ones. This genome's genes are matched to them by orthology.
Class: Metabolism > Metabolism of terpenoids and polyketides

Terpenoids, also known as isoprenoids, are a large class of natural products consisting of isoprene (C5) units. There are two biosynthetic pathways, the mevalonate pathway and the non-mevalonate pathway or the MEP/DOXP pathway, for the terpenoid building blocks: isopentenyl diphosphate (IPP) and dimethylallyl diphosphate (DMAPP). The action of prenyltransferases then generates higher-order building blocks: geranyl diphosphate (GPP), farsenyl diphosphate (FPP), and geranylgeranyl diphosphate (GGPP), which are the precursors of monoterpenoids (C10), sesquiterpenoids (C15), and diterpenoids (C20), respectively. Condensation of these building blocks gives rise to the precursors of sterols (C30) and carotenoids (C40). The MEP/DOXP pathway is absent in higher animals and fungi, but in green plants the MEP/DOXP and mevalonate pathways co-exist in separate cellular compartments. The MEP/DOXP pathway, operating in the plastids, is responsible for the formation of essential oil monoterpenes and linalyl acetate, some sesquiterpenes, diterpenes, and carotenoids and phytol. The mevalonate pathway, operating in the cytosol, gives rise to triterpenes, sterols, and most sesquiterpenes.

C5 isoprenoid biosynthesis, non-mevalonate pathway (module M00096, complete in this genome):
1. D-Glyceraldehyde 3-phosphate + Pyruvate <=> 1-Deoxy-D-xylulose 5-phosphate. Pyruvate + D-Glyceraldehyde 3-phosphate <=> 1-Deoxy-D-xylulose 5-phosphate + CO2 (R05636, EC 2.2.1.7). Catalysed by 1-deoxy-D-xylulose-5-phosphate synthase: SARI_02505.
2. 1-Deoxy-D-xylulose 5-phosphate => 2-C-Methyl-D-erythritol 4-phosphate. 2-C-Methyl-D-erythritol 4-phosphate + NADP+ <=> 1-Deoxy-D-xylulose 5-phosphate + NADPH + H+ (R05688, EC 1.1.1.267). Catalysed by 1-deoxy-D-xylulose-5-phosphate reductoisomerase: SARI_02782.
3. 2-C-Methyl-D-erythritol 4-phosphate => 4-(Cytidine 5'-diphospho)-2-C-methyl-D-erythritol. 2-C-Methyl-D-erythritol 4-phosphate + CTP <=> 4-(Cytidine 5'-diphospho)-2-C-methyl-D-erythritol + Diphosphate (R05633, EC 2.7.7.60). Catalysed by 2-C-methyl-D-erythritol 4-phosphate cytidylyltransferase: SARI_00026.
4. 4-(Cytidine 5'-diphospho)-2-C-methyl-D-erythritol => 2-Phospho-4-(cytidine 5'-diphospho)-2-C-methyl-D-erythritol. 4-(Cytidine 5'-diphospho)-2-C-methyl-D-erythritol + ATP <=> 2-Phospho-4-(cytidine 5'-diphospho)-2-C-methyl-D-erythritol + ADP (R05634, EC 2.7.1.148). Catalysed by 4-diphosphocytidyl-2-C-methyl-D-erythritol kinase: SARI_01174.
5. 2-Phospho-4-(cytidine 5'-diphospho)-2-C-methyl-D-erythritol => 2-C-Methyl-D-erythritol 2,4-cyclodiphosphate. 2-Phospho-4-(cytidine 5'-diphospho)-2-C-methyl-D-erythritol <=> 2-C-Methyl-D-erythritol 2,4-cyclodiphosphate + CMP (R05637, EC 4.6.1.12). Catalysed by 2-C-methyl-D-erythritol 2,4-cyclodiphosphate synthase: SARI_00027.
6. 2-C-Methyl-D-erythritol 2,4-cyclodiphosphate => 1-Hydroxy-2-methyl-2-butenyl 4-diphosphate. 2-C-Methyl-D-erythritol 2,4-cyclodiphosphate + 2 Reduced ferredoxin <=> 1-Hydroxy-2-methyl-2-butenyl 4-diphosphate + H2O + 2 Oxidized ferredoxin (R08689, EC 1.17.7.1). Catalysed by (E)-4-hydroxy-3-methylbut-2-enyl-diphosphate synthase: SARI_00355. Alternatively: 1-Hydroxy-2-methyl-2-butenyl 4-diphosphate + H2O + Oxidized flavodoxin <=> 2-C-Methyl-D-erythritol 2,4-cyclodiphosphate + Reduced flavodoxin (R10859, EC 1.17.7.3). Catalysed by (E)-4-hydroxy-3-methylbut-2-enyl-diphosphate synthase: SARI_00355.
7. 1-Hydroxy-2-methyl-2-butenyl 4-diphosphate => Isopentenyl diphosphate. 1-Hydroxy-2-methyl-2-butenyl 4-diphosphate + 2 Reduced ferredoxin + 2 H+ <=> Isopentenyl diphosphate + 2 Oxidized ferredoxin + H2O (R05884, EC 1.17.7.4). Catalysed by 4-hydroxy-3-methylbut-2-en-1-yl diphosphate reductase: SARI_02945.
8. Isopentenyl diphosphate <=> Dimethylallyl diphosphate (R01123, EC 5.3.3.2). Catalysed by isopentenyl-diphosphate Delta-isomerase: SARI_04611.

C10-C20 isoprenoid biosynthesis, bacteria (module M00364, complete in this genome):
1. Dimethylallyl diphosphate + Isopentenyl diphosphate => Geranyl diphosphate. Dimethylallyl diphosphate + Isopentenyl diphosphate <=> Diphosphate + Geranyl diphosphate (R01658, EC 2.5.1.1). Catalysed by farnesyl diphosphate synthase: SARI_02504.
2. Geranyl diphosphate + Isopentenyl diphosphate => trans,trans-Farnesyl diphosphate. Geranyl diphosphate + Isopentenyl diphosphate <=> Diphosphate + trans,trans-Farnesyl diphosphate (R02003, EC 2.5.1.10). Catalysed by farnesyl diphosphate synthase: SARI_02504.
3. trans,trans-Farnesyl diphosphate + Isopentenyl diphosphate => Geranylgeranyl diphosphate. Reaction R02061. No gene is listed for this step.

Further reactions:
  Acetyl-CoA <=> Acetoacetyl-CoA. 2 Acetyl-CoA <=> CoA + Acetoacetyl-CoA (R00238, EC 2.3.1.9). Catalysed by acetyl-CoA C-acetyltransferase: SARI_04635.
  trans-Anhydromevalonate 5-phosphate => Isopentenyl phosphate. trans-Anhydromevalonate 5-phosphate <=> Isopentenyl phosphate + CO2 (R12895, EC 4.1.1.126). Catalysed by flavin prenyltransferase: SARI_00036, SARI_00543.
  1-Hydroxy-2-methyl-2-butenyl 4-diphosphate => Dimethylallyl diphosphate. Dimethylallyl diphosphate + 2 Oxidized ferredoxin + H2O <=> 1-Hydroxy-2-methyl-2-butenyl 4-diphosphate + 2 Reduced ferredoxin + 2 H+ (R08210, EC 1.17.7.4). Catalysed by 4-hydroxy-3-methylbut-2-en-1-yl diphosphate reductase: SARI_02945.
  trans,trans-Farnesyl diphosphate => di-trans,poly-cis-Undecaprenyl diphosphate. trans,trans-Farnesyl diphosphate + 8 Isopentenyl diphosphate <=> di-trans,poly-cis-Undecaprenyl diphosphate + 8 Diphosphate (R06447, EC 2.5.1.31). Catalysed by undecaprenyl diphosphate synthase: SARI_02781.
  trans,trans-Farnesyl diphosphate => all-trans-Octaprenyl diphosphate. trans,trans-Farnesyl diphosphate + 5 Isopentenyl diphosphate <=> all-trans-Octaprenyl diphosphate + 5 Diphosphate (R09248, EC 2.5.1.90). Catalysed by octaprenyl-diphosphate synthase: SARI_04320.

Modules complete in this genome:
  C10-C20 isoprenoid biosynthesis, bacteria (M00364)
  C5 isoprenoid biosynthesis, non-mevalonate pathway (M00096)
